One subsystem of MegaModel for ASV00594;seqs=30734;samples=210 from 1 members (ModelSEED/MicrobiomeNotebooks), a genome-scale metabolic model of [Eubacterium] siraeum DSM 15702: 11 reactions and 7 genes.
The model file names no subsystems; reactions are grouped by the subsystem or pathway that their identifiers have in BiGG, VMH, KEGG or MetaCyc, so a group may be only a fragment of its pathway.

1. adenylate kinase (dTTP)
   dTTP + AMP ⇌ dTDP + ADP  (cytosol)
   Genes: 428128.7.773_17.peg

2. adenylate kinase (dUTP)
   dUTP + AMP ⇌ dUDP + ADP  (cytosol)
   Genes: 428128.7.773_17.peg

3. ATP:dUMP Phosphotransferase, EC 3.2.1.18
   ATP + dUMP ⇌ ADP + dUDP  (cytosol)
   Genes: 428128.7.peg.1263

4. adenylate kinase (CTP)
   CTP + AMP ⇌ CDP + ADP  (cytosol)
   Genes: 428128.7.773_17.peg

5. adenylate kinase (dATP)
   dATP + AMP ⇌ dADP + ADP  (cytosol)
   Genes: 428128.7.773_17.peg

6. ATP:AMP Phosphotransferase Ec:2.7.4.11
   dAMP(2-) + ATP ⇌ ADP + dADP  (cytosol)
   Genes: 428128.7.peg.773

7. adenylate kinase (dCTP)
   dCTP + AMP ⇌ dCDP + ADP  (cytosol)
   Genes: 428128.7.773_17.peg

8. adenylate kinase (dGTP)
   dGTP + AMP ⇌ dGDP + ADP  (cytosol)
   Genes: 428128.7.773_17.peg

9. ITPcytidine 5-phosphotransferase, EC 2.7.4.14
   ITP(3-) + Cytidine → IDP(3-) + CMP + H+  (cytosol)
   Genes: 428128.7.peg.1232 or 428128.7.peg.1379 or 428128.7.peg.1903

10. UTPcytidine 5-phosphotransferase, EC 2.7.1.48
   Cytidine + UTP → UDP + CMP + H+  (cytosol)
   Genes: 428128.7.peg.1960

11. Uridine triphosphate:AMP phosphotransferase, EC 2.7.4.10
   AMP + UTP ⇌ ADP + UDP  (cytosol)
   Genes: 428128.7.773_17.peg

Subsystem: Nucleotide interconversion